One subsystem of 47715.1833 (emmamglass/ProbioticsAndWomensHealth), a genome-scale metabolic model of Lacticaseibacillus rhamnosus: 3 reactions and 9 genes.
The model file names no subsystems; reactions are grouped by the subsystem or pathway that their identifiers have in BiGG, VMH, KEGG or MetaCyc, so a group may be only a fragment of its pathway.
Identifiers like apv:Apar_0129 are KEGG genes, often of other species, which seem to stand in for this genome's matching genes.

- D-fructose-6-phosphate + Glyceraldehyde3-phosphate ⇌ D-Xylulose5-phosphate + D-Erythrose4-phosphate in the cytosol. Transketolase, Putative (EC 2.2.1.1), encoded by apv:Apar_0129.
- Glycerone-phosphate + D-Erythrose4-phosphate ⇌ Sedoheptulose 1,7-bisphosphate in the cytosol. Sedoheptulose 1,7-Bisphosphate D-Glyceraldehyde-3-Phosphate-Lyase (EC 4.1.2.-, 4.1.2.13), encoded by lrh:LGG_00524 or lrl:LC705_00412 or lro:LOCK900_0428 or lrl:LC705_00403 or lro:LOCK900_0376 or lro:LOCK900_0382 or lrh:LGG_00193.
- 6-O-phosphonato-beta-D-fructofuranose + Phosphate → H2O + Acetylphosphate + D-Erythrose4-phosphate in the cytosol. D-fructose-6-phosphate D-erythrose-4-phosphate-lyase (adding phosphate, acetyl-phosphate-forming) (EC 4.1.2.22), encoded by lro:LOCK900_0186.

Genes: lrh:LGG_00524, lrl:LC705_00412, lro:LOCK900_0428, lrl:LC705_00403, lro:LOCK900_0376, lro:LOCK900_0382, lrh:LGG_00193, apv:Apar_0129, lro:LOCK900_0186

Subsystem: Carbon fixation in photosynthetic organisms